Cardiolipin Biosynthesis CL(14:1(9Z)/15:0/15:1(11Z)/22:0) (PW010735)

Organism: Saccharomyces cerevisiae S288C
Source: YMDB

Proteins
Probable 1-acyl-sn-glycerol-3-phosphate acyltransferase (SLC1, YDL052C, P33333); Glycerol-3-phosphate O-acyltransferase 1 (GPT1, YBL011W, P32784); Glycerol-3-phosphate O-acyltransferase 2 (GPT2, YKR067W, P36148); Lysophospholipid acyltransferase (ALE1, YOR175C, Q08548); CDP-diacylglycerol--glycerol-3-phosphate 3-phosphatidyltransferase (PGS1, YCL004W, P25578); Phosphatidate cytidylyltransferase (CDS1, YBR029C, P38221); Cardiolipin synthase (CRD1, YDL142C, Q07560); Lipase 5 (TGL5, YOR081C, Q12043); Lipase 4 (TGL4, YKR089C, P36165); Phosphatidylglycerophosphatase GEP4, mitochondrial (GEP4, YHR100C, P38812); Taz1p (N1NWI7); Cld1p (N1P9W4); Mitochondrial distribution and morphology protein 35 (MDM35, YKL053C-A, O60200); Mitochondrial distribution and morphology protein 10 (MDM10, YAL010C, P18409); Maintenance of mitochondrial morphology protein 1 (MMM1, YLL006W, P41800); Mitochondrial distribution and morphology protein 34 (MDM34, YGL219C, P53083); Phosphatidate cytidylyltransferase, mitochondrial (TAM41, YGR046W, P53230); Protein UPS1, mitochondrial (UPS1, YLR193C, Q05776); Lysophosphatidic acid:oleoyl-CoA acyltransferase 1 (LOA1, YPR139C, Q06508); Mitochondrial distribution and morphology protein 12 (MDM12, YOL009C, Q92328)

Metabolites
Coenzyme A; Glycerol 3-phosphate; Pyrophosphate; LPA(16:0/0:0); Cytidine triphosphate; Palmityl-CoA; Dihydroxyacetone phosphate; Cytidine monophosphate; NADPH; NADP; hexadec-2-enoyl-CoA; palmitoyl-CoA; hydron; water; phosphate; PA(16:0/16:1(9Z)); CL(14:1(9Z)/15:0/15:1(11Z)/22:0); 1-MLCL(0:0/16:0/16:0/16:0); 2-MLCL(16:0/16:0/16:0/0:0); CDP-DG(14:1(9Z)/15:0); CDP-DG(15:1(11Z)/22:0); PA(14:1(9Z)/15:0); PGP(16:0/16:0); PG(16:0/16:0); Glycerone phosphate

Reactions of these enzymes among the pathway's metabolites
1. PA(14:1(9Z)/15:0) + Hydrogen Ion + Cytidine triphosphate => Pyrophosphate + CDP-DG(14:1(9Z)/15:0); enzyme: Phosphatidate cytidylyltransferase (CDS1), Phosphatidate cytidylyltransferase, mitochondrial (TAM41)
2. CDP-DG(14:1(9Z)/15:0) + Glycerol 3-phosphate => PGP(16:0/16:0) + Hydrogen Ion + Cytidine monophosphate; enzyme: CDP-diacylglycerol--glycerol-3-phosphate 3-phosphatidyltransferase (PGS1)
3. PGP(16:0/16:0) + water => phosphate + PG(16:0/16:0); enzyme: Phosphatidylglycerophosphatase GEP4, mitochondrial (GEP4)
4. PG(16:0/16:0) + CDP-DG(15:1(11Z)/22:0) => Cytidine monophosphate + Hydrogen Ion + CL(14:1(9Z)/15:0/15:1(11Z)/22:0); enzyme: Cardiolipin synthase (CRD1)
5. CL(14:1(9Z)/15:0/15:1(11Z)/22:0) => 1-MLCL(0:0/16:0/16:0/16:0); enzyme: Cld1p (N1P9W4)
6. 2-MLCL(16:0/16:0/16:0/0:0) => CL(14:1(9Z)/15:0/15:1(11Z)/22:0); enzyme: Taz1p (N1NWI7)